AGORA2 Clostridium perfringens SM101: Alanine and aspartate metabolism
Organism: Clostridium perfringens SM101
8 reactions and 11 genes.

reaction | equation | compartment | EC | gene rule | PMID
ARGSL: Argininosuccinate Lyase | N(omega)-(L-Arginino)succinate <-> L-arginine + Fumarate | cytosol | 4.3.2.1 | 289380.15.1618_25.peg | -
AGTi: Alanine glyoxylate aminotransferase (irreversible) | L-alanine + glyoxylate -> Glycine + Pyruvate | cytosol | 2.6.1.44 | CPR_RS00335 and unknown gene | -
ALAALA: D-alanine--D-alanine ligase (EC 6.3.2.4) | 2 D-alanine + ATP -> ADP + D-Alanyl-D-alanine + proton + hydrogenphosphate | cytosol | 6.3.2.4 | - | -
ALAR: Alanine Racemase | L-alanine <-> D-alanine | cytosol | 5.1.1.1 | 289380.15.827.peg or 289380.15.1109.peg | -
ASNS2: asparagine synthetase | L-aspartate + ATP + Ammonium -> AMP + L-asparagine + proton + Diphosphate | cytosol | 6.3.1.1 | 289380.15.1921.peg | -
r0127: L-Asparagine Amidohydrolase / Cyanoamino Acid Metabolism / Nitrogen Metabolism Ec:3.5.1.1 Ec:3.5.1.38 | L-asparagine + Water -> L-aspartate + Ammonium | cytosol | 3.5.1.38 | 289380.15.1702_15.peg | -
ASP4DCi: L-aspartate 4-carboxy-lyase (L-alanine-forming) irreversible | L-aspartate + proton -> L-alanine + Carbon dioxide | cytosol | - | 289380.15.310.peg | -
ASPTA: Aspartate Transaminase | 2-Oxoglutarate + L-aspartate <-> L-glutamate + Oxaloacetate | cytosol | 2.6.1.1 | 289380.15.1620.peg or 289380.15.1900.peg or 289380.15.330.peg or 289380.15.675.peg | -